One subsystem of f_prausnitzii-checkpoint (TimBlokker/Metabolic_modeling), a genome-scale metabolic model of an organism or community that the file does not name: 3 reactions.
The model file names no subsystems; reactions are grouped by the subsystem or pathway that their identifiers have in BiGG, VMH, KEGG or MetaCyc, so a group may be only a fragment of its pathway.

1. S-adenosylhomocysteine nucleosidase reversible, EC 3.2.2.9
   H2O + S-Adenosyl-L-homocysteine ⇌ Adenine + S-Ribosyl-L-homocysteine  (cytosolic)

2. 5-MethyltetrahydrofolateL-homocysteine S-methyltransferase
   L-Homocysteine + 5-Methyltetrahydrofolate ⇌ H+ + 5,6,7,8-Tetrahydrofolate + L-Methionine  (cytosolic)

3. O-succinylhomoserine lyase (elimination)
   H2O + O-Succinyl-L-homoserine → H+ + 2-Oxobutanoate + Ammonium + Succinate  (cytosolic)

Subsystem: Methionine and cysteine metabolism